38301.0 (lanl/friendlyNets): Reactions with no subsystem (part 1 of 2)
Organism: Corynebacterium minutissimum
218 reactions and 191 genes.

- fa6 + ATP + CoA → AMP + fa6coa + PPi in the cytosol. FACOAL160(ISO) (EC 6.2.1.3), encoded by SQI00923.1 or SQH99064.1 or SQI00924.1.
- 1-isohexadecanoyl-sn-glycerol 3-phosphate + fa6coa → CoA + H+ + 1,2-diisohexadecanoyl-sn-glycerol 3-phosphate in the cytosol. isohexadecanoyl-1-acylglycerol-3-phosphate O-acyltransferase (EC 2.3.1.51), encoded by SQH98339.1.
- 1,2-diisohexadecanoyl-sn-glycerol 3-phosphate + CTP → CDP-1,2-diisohexadecanoylglycerol + PPi + H+ in the cytosol. isohexadecanoyl-phosphatidate cytidylyltransferase (EC 2.7.7.41), encoded by SQH99609.1.
- Glycerol-3-phosphate + CDP-1,2-diisohexadecanoylglycerol ⇌ Diisohexadecanoylphosphatidylglycerophosphate + CMP in the cytosol. isohexadecanoyl-CDPdiacylglycerol:sn-glycerol-3-phosphate 3-phosphatidyltransferase (EC 2.7.8.5), encoded by SQH99681.1.
- → DNA replication in the cytosol. DNA replication, encoded by ((SQH98644.1 or SQI00990.1) and SQH98006.1 and SQH98225.1 and SQH99467.1 and SQH99894.1 and SQI01198.1 and SQI00035.1 and SQH99002.1 and SQI01193.1 and SQH99893.1 and SQI01201.1 and SQH99554.1 and SQI00986.1 and SQI01043.1) or SQH99113.1 or SQI00117.1 or SQI01037.1 or SQH99488.1.
- 0.00719528 Siroheme + 0.00719528 Calomide + 0.0251172 Phosphatidylglycerol dioctadecanoyl + 0.00309563 Stearoyllipoteichoic acid (n=24), linked, unsubstituted + 0.00309563 Stearoyllipoteichoic acid (n=24), linked, glucose substituted + 0.0251172 phosphatidylethanolamine dioctadecanoyl + 0.0251172 Stearoylcardiolipin (B. subtilis) + 0.00309563 Stearoyllipoteichoic acid (n=24), linked, N-acetyl-D-glucosamine + 0.00309563 tcam + 0.00719528 Ca2+ + 0.00309563 Stearoyllipoteichoic acid (n=24), linked, D-alanine substituted + 0.00719528 Cl- + 0.0116907 dGTP + 0.00719528 S-Adenosyl-L-methionine + 0.409331 Glycine + 0.176189 L-Phenylalanine + RNA transcription + Protein biosynthesis + 0.161028 L-Proline + 0.00719528 Mn2+ + 0.00719528 Tetrahydrofolate + 0.00719528 FAD + 0.0544956 L-Tryptophan + 0.0151845 TTP + 0.0424026 GTP + 0.00309563 glycerol teichoic acid (n=45), linked, unsubstituted + 0.11104 L-Tyrosine + 0.186842 L-Threonine + 0.267561 L-Alanine + 0.00719528 Sulfate + 0.0261242 CTP + 0.261005 L-Glutamine + 41.2914 ATP + 0.00719528 NADP + 0.056954 L-Cysteine + 0.00719528 Fe2+ + 0.00719528 BIOT + 0.193398 L-Arginine + 0.00719528 Heme + 0.00719528 Putrescine + 0.34746 L-Leucine + 0.00719528 UDP-N-acetylglucosamine + 0.00719528 CoA + 0.00719528 ACP + 0.00719528 Spermidine + 0.148326 L-Aspartate + 0.00719528 TPP + 0.00309563 glycerol teichoic acid (n=45), linked, D-ala substituted + 0.00719528 Mg + 0.00309563 Bactoprenyl diphosphate + 0.00719528 NAD + DNA replication + 0.261005 L-Glutamate + 0.00309563 Peptidoglycan polymer (n subunits) + 0.0151845 dATP + 0.00719528 FMN + 0.00719528 K+ + 0.216753 L-Serine + 0.00719528 GSH + 0.00719528 Zn2+ + 0.00719528 Menaquinone 8 + 0.307716 L-Valine + 0.148326 L-Asparagine + 41.257 H+ + 0.0819482 L-Histidine + 0.113498 L-Methionine + 0.0116907 dCTP + 0.00719528 Riboflavin + 0.270429 L-Isoleucine + 0.0282247 UTP + 0.00719528 5-Methyltetrahydrofolate + 0.00719528 fe3 + 0.323695 L-Lysine + 0.00719528 10-Formyltetrahydrofolate + 0.00309563 glycerol teichoic acid (n=45), linked, glucose substituted + 0.00719528 Ubiquinone-8 + 0.00719528 Co2+ + 0.00719528 Cu2+ + 0.00719528 Pyridoxal phosphate + 0.00719528 2-Demethylmenaquinone 8 → 0.00719528 Cobinamide + Biomass + 41.2498 Phosphate + 0.00719528 apo-ACP + 0.00719528 Dimethylbenzimidazole + 41.257 ADP + 0.0123825 Peptidoglycan polymer (n-1 subunits) + 45.354 H2O + 0.184897 PPi in the cytosol. biomass, no gene assigned.
- Prenol-45n teichoic acid-glucose substituted + Peptidoglycan polymer (n-1 subunits) ⇌ glycerol teichoic acid (n=45), linked, glucose substituted + H+ + Undecaprenylphosphate in the cytosol. Teichoic acid (glucose substituted) export (EC 3.6.3.40), encoded by SQH99205.1.
- Prenol-45n teichoic acid + Peptidoglycan polymer (n-1 subunits) ⇌ glycerol teichoic acid (n=45), linked, unsubstituted + H+ + Undecaprenylphosphate in the cytosol. Teichoic acid (unsubstituted) export (EC 3.6.3.40), encoded by SQH99205.1.
- Prenol-45n teichoic acid-alanine substituted + Peptidoglycan polymer (n-1 subunits) ⇌ glycerol teichoic acid (n=45), linked, D-ala substituted + H+ + Undecaprenylphosphate in the cytosol. Teichoic acid (D-alanine substituted) export (EC 3.6.3.40), encoded by SQH99205.1.
- Undecaprenyl-diphospho-N-acetylmuramoyl--N-acetylglucosamine-L-ala-D-glu-meso-2-6-diaminopimeloyl-D-ala-D-ala + Peptidoglycan polymer (n-1 subunits) ⇌ Bactoprenyl diphosphate + Peptidoglycan polymer (n subunits) in the cytosol. Peptidoglycan subunit synthesis, encoded by SQI01023.1 or SQH98221.1.
- gly-asp-L + H2O ⇌ Glycine + L-Aspartate in the cytosol. aminopeptidase (EC 3.4.13.18), encoded by SQH98034.1 or SQH98903.1 or SQH99625.1 or SQI00793.1 or SQH99829.1 or SQH99350.1.
- Gly-Phe + H2O ⇌ L-Phenylalanine + Glycine in the cytosol. Gly-Phe aminopeptidase (EC 3.4.11.2), encoded by SQH98034.1 or SQH98903.1 or SQH99625.1 or SQI00793.1 or SQH99829.1 or SQH99350.1.
- L-alanylglycine + H2O ⇌ L-Alanine + Glycine in the cytosol. aminopeptidase (EC 3.4.13.18), encoded by SQH98034.1 or SQH98903.1 or SQH99625.1 or SQI00793.1 or SQH99829.1 or SQH99350.1.
- Gly-Tyr + H2O ⇌ Glycine + L-Tyrosine in the cytosol. Gly-Try aminopeptidase (EC 3.4.11.2), encoded by SQH98034.1 or SQH98903.1 or SQH99625.1 or SQI00793.1 or SQH99829.1 or SQH99350.1.
- Gly-Gln + H2O ⇌ Glycine + L-Glutamine in the cytosol. aminopeptidase (EC 3.4.13.18), encoded by SQH98034.1 or SQH98903.1 or SQH99625.1 or SQI00793.1 or SQH99829.1 or SQH99350.1.
- Gly-Cys + H2O ⇌ Glycine + L-Cysteine in the cytosol. Gly-Cys aminopeptidase (EC 3.4.11.2), encoded by SQH98034.1 or SQH98903.1 or SQH99625.1 or SQI00793.1 or SQH99829.1 or SQH99350.1.
- gly-glu-L + H2O ⇌ L-Glutamate + Glycine in the cytosol. methionyl aminopeptidase, encoded by SQH98034.1 or SQH98903.1 or SQH99625.1 or SQI00793.1 or SQH99829.1 or SQH99350.1.
- 10-Formyltetrahydrofolate + ATP + L-Glutamate → 10-Formyl-THF-L-glutamate + ADP + Phosphate + H+ in the cytosol. 10-Formyltetrahydrofolate:L-glutamate ligase (ADP-forming) (EC 6.3.2.12, 6.3.2.17), encoded by SQH98955.1 and SQH98955.1.
- ala-L-glu-L + H2O ⇌ L-Glutamate + L-Alanine in the cytosol. methionyl aminopeptidase, encoded by SQH98034.1 or SQH98903.1 or SQH99625.1 or SQI00793.1 or SQH99829.1 or SQH99350.1.
- ala-L-Thr-L + H2O ⇌ L-Threonine + L-Alanine in the cytosol. methionyl aminopeptidase, encoded by SQH98034.1 or SQH98903.1 or SQH99625.1 or SQI00793.1 or SQH99829.1 or SQH99350.1.
- Ala-Gln + H2O ⇌ L-Alanine + L-Glutamine in the cytosol. aminopeptidase (EC 3.4.13.18), encoded by SQH98034.1 or SQH98903.1 or SQH99625.1 or SQI00793.1 or SQH99829.1 or SQH99350.1.
- ala-L-asp-L + H2O ⇌ L-Alanine + L-Aspartate in the cytosol. aminopeptidase (EC 3.4.13.18), encoded by SQH98034.1 or SQH98903.1 or SQH99625.1 or SQI00793.1 or SQH99829.1 or SQH99350.1.
- Ala-His + H2O ⇌ L-Alanine + L-Histidine in the cytosol. aminopeptidase (EC 3.4.13.18), encoded by SQH98034.1 or SQH98903.1 or SQH99625.1 or SQI00793.1 or SQH99829.1 or SQH99350.1.
- met-L-ala-L + H2O + H+ ⇌ L-Alanine + L-Methionine in the cytosol. methionyl aminopeptidase, encoded by SQH98034.1 or SQH98903.1 or SQH99625.1 or SQI00793.1 or SQH99829.1 or SQH99350.1.
- Gly-Met + H2O ⇌ Glycine + L-Methionine in the cytosol. aminopeptidase (EC 3.4.13.18), encoded by SQH98034.1 or SQH98903.1 or SQH99625.1 or SQI00793.1 or SQH99829.1 or SQH99350.1.
- Gly-Leu + H2O ⇌ Glycine + L-Leucine in the cytosol. Gly-Leu aminopeptidase (EC 3.4.11.2), encoded by SQH98034.1 or SQH98903.1 or SQH99625.1 or SQI00793.1 or SQH99829.1 or SQH99350.1.
- gly-asn-L + H2O ⇌ Glycine + L-Asparagine in the cytosol. methionyl aminopeptidase, encoded by SQH98034.1 or SQH98903.1 or SQH99625.1 or SQI00793.1 or SQH99829.1 or SQH99350.1.
- GTP + Sulfate + H2O + ATP → Phosphate + GDP + APS + PPi + H+ in the cytosol. Sulfate adenyltransferase, encoded by SQH98444.1 and SQH98443.1.
- APS + trdrd → AMP + H+ + Sulfite + trdox in the cytosol. AMP,sulfite:thioredoxin-disulfide oxidoreductase(adenosine-5'-phosphosulfate-forming) (EC 1.8.4.10), encoded by SQH98441.1.
- 3 Oxidizedferredoxin + 3 H2O + H2S ⇌ 3 Reducedferredoxin + 6 H+ + Sulfite in the cytosol. sulphite reductase (EC 1.8.7.1), encoded by SQI00552.1.
- NADP + H+ + Reducedferredoxin ⇌ NADPH + Oxidizedferredoxin in the cytosol. Ferredoxin:NADP+ oxidoreductase (EC 1.18.1.2), encoded by SQI00553.1.
- Peptide-L-methionine + H2O + trdox ⇌ Peptide-L-methionine (R)-S-oxide + trdrd in the cytosol. peptide-methionine:thioredoxin-disulfide S-oxidoreductase (EC 1.8.4.12), encoded by SQH99771.1.
- H2S2O3 + trdrd + O-Acetyl-L-serine → Acetate + Sulfite + trdox + H+ + L-Cysteine in the cytosol. O3-acetyl-L-serine:thiosulfate 2-amino-2-carboxyethyltransferase (reducing, L-cysteine-forming) (EC 2.5.1.47, 2.5.1.49), encoded by SQH98732.1.
- H2O2 + trdrd → 2 H2O + trdox in the cytosol. hydrogen peroxide reductase (thioredoxin) (EC 1.11.1.-), encoded by SQH98835.1.
- Succinylbenzoyl-CoA → CoA + 1-4-Dihydroxy-2-naphthoate in the cytosol. O-Succinylbenzoyl-CoA 1,4-dihydroxy-2-naphthoate-lyase (EC 4.1.3.36), encoded by SQI00870.1.
- 1-Acyl-sn-glycero-3-phosphoethanolamine hexadec-9-enoyl + H2O ⇌ Glycerophosphoethanolamine + hexadecenoate + H+ in the cytosol. Lysophospholipase L1 (2-acylglycerophosphoethanolamine, n-C16:1) (periplasm) (EC 3.1.1.5), encoded by SQH99634.1.
- 2-Acyl-sn-glycero-3-phosphoethanolamine dodecanoyl + H2O ⇌ H+ + Glycerophosphoethanolamine + ddca in the cytosol. Lysophospholipase L2 (2-acylglycerophosphoethanolamine, n-C12:0) (EC 3.1.1.5), encoded by SQH99634.1.
- L-2-Lysophosphatidylethanolamine + H2O ⇌ H+ + Glycerophosphoethanolamine + octadecenoate in the cytosol. Lysophospholipase L1 (2-acylglycerophosphoethanolamine, n-C18:1) (periplasm) (EC 3.1.1.5), encoded by SQH99634.1.
- 2-Acyl-sn-glycero-3-phosphoethanolamine (n-C16:0) + H2O ⇌ Palmitate + H+ + Glycerophosphoethanolamine in the cytosol. Lysophospholipase L2 (2-acylglycerophosphoethanolamine, n-C16:0) (EC 3.1.1.5), encoded by SQH99634.1.
- 1-hexadecanoyl-sn-glycerol 3-phosphate + H2O ⇌ 2 H+ + Glycerol-3-phosphate + Palmitate in the cytosol. Lysophospholipase L1 (2-acylglycerophosphotidate, n-C16:0) (periplasm) (EC 3.1.1.5), encoded by SQH99634.1.
- Glycerol-3-phosphate + CDP-1,2-diisopentadecanoylglycerol ⇌ Diisopentadecanoylphosphatidylglycerophosphate + CMP in the cytosol. isopentadecanoyl-CDPdiacylglycerol:sn-glycerol-3-phosphate 3-phosphatidyltransferase (EC 2.7.8.5), encoded by SQH99681.1.
- 2-dodecanoyl-sn-glycerol 3-phosphate + H2O ⇌ ddca + 2 H+ + Glycerol-3-phosphate in the cytosol. Lysophospholipase L2 (2-acylglycerophosphotidate, n-C12:0) (EC 3.1.1.5), encoded by SQH99634.1.
- 1-dodecanoyl-sn-glycerol 3-phosphate + H2O ⇌ H+ + Glycerol-3-phosphate + ddca in the cytosol. Lysophospholipase L1 (2-acylglycerophosphotidate, n-C12:0) (periplasm) (EC 3.1.1.5), encoded by SQH99634.1.
- 2-octadec-11-enoyl-sn-glycerol 3-phosphate + H2O ⇌ octadecenoate + 2 H+ + Glycerol-3-phosphate in the cytosol. Lysophospholipase L2 (2-acylglycerophosphotidate, n-C18:1) (EC 3.1.1.5), encoded by SQH99634.1.
- 1-octadec-11-enoyl-sn-glycerol 3-phosphate + H2O ⇌ 2 H+ + Glycerol-3-phosphate + octadecenoate in the cytosol. Lysophospholipase L1 (2-acylglycerophosphotidate, n-C18:1) (periplasm) (EC 3.1.1.5), encoded by SQH99634.1.
- CDP-1,2-dianteisopentadecanoylglycerol + Glycerol-3-phosphate ⇌ Dianteisopentadecanoylphosphatidylglycerophosphate + CMP in the cytosol. anteisopentadecanoyl-CDPdiacylglycerol:sn-glycerol-3-phosphate 3-phosphatidyltransferase (EC 2.7.8.5), encoded by SQH99681.1.
- CDP-1,2-dihexadecanoylglycerol + Glycerol-3-phosphate ⇌ Phosphatidylglycerophosphate dihexadecanoyl + CMP in the cytosol. Phosphatidylglycerol synthase (n-C16:0) (EC 2.7.8.5), encoded by SQH99681.1.
- CDP-1,2-dioctadec-11-enoylglycerol + Glycerol-3-phosphate ⇌ Phosphatidylglycerophosphate dioctadec-11-enoyl + CMP in the cytosol. Phosphatidylglycerol synthase (n-C18:1) (EC 2.7.8.5), encoded by SQH99681.1.
- 2-octadecanoyl-sn-glycerol 3-phosphate + H2O ⇌ ocdca + 2 H+ + Glycerol-3-phosphate in the cytosol. Lysophospholipase L2 (2-acylglycerophosphotidate, n-C18:0) (EC 3.1.1.5), encoded by SQH99634.1.
- H2O + 1-octadecanoyl-sn-glycerol 3-phosphate ⇌ H+ + Glycerol-3-phosphate + ocdca in the cytosol. Lysophospholipase L1 (2-acylglycerophosphotidate, n-C18:0) (periplasm) (EC 3.1.1.5), encoded by SQH99634.1.
- 2-hexadec-9-enoyl-sn-glycerol 3-phosphate + H2O ⇌ 2 H+ + Glycerol-3-phosphate + hexadecenoate in the cytosol. Lysophospholipase L2 (2-acylglycerophosphotidate, n-C16:1) (EC 3.1.1.5), encoded by SQH99634.1.
- Glycerol-3-phosphate + CDP-1,2-dioctadecanoylglycerol ⇌ Phosphatidylglycerophosphate dioctadecanoyl + CMP in the cytosol. Phosphatidylglycerol synthase (n-C18:0) (EC 2.7.8.5), encoded by SQH99681.1.
- H2O + Phosphatidylglycerophosphate dioctadecanoyl → Phosphate + H+ + Phosphatidylglycerol dioctadecanoyl in the cytosol. phosphatidylglycerol phosphate phosphatase (n-C18:0) (EC 3.1.3.27), no gene assigned.
- 2 Phosphatidylglycerol dioctadecanoyl → Glycerol + Stearoylcardiolipin (B. subtilis) in the cytosol. stearoyl-cardiolipin synthase, no gene assigned.
- 2-hexadecanoyl-sn-glycerol 3-phosphate + H2O ⇌ 2 H+ + Glycerol-3-phosphate + Palmitate in the cytosol. Lysophospholipase L2 (2-acylglycerophosphotidate, n-C16:0) (EC 3.1.1.5), encoded by SQH99634.1.
- Glycerol-3-phosphate + CDP-1,2-ditetradec-7-enoylglycerol ⇌ Phosphatidylglycerophosphate ditetradec-7-enoyl + CMP in the cytosol. Phosphatidylglycerol synthase (n-C14:1) (EC 2.7.8.5), encoded by SQH99681.1.
- 2-tetradecanoyl-sn-glycerol 3-phosphate + H2O ⇌ 2 H+ + Glycerol-3-phosphate + Myristic acid in the cytosol. Lysophospholipase L2 (2-acylglycerophosphotidate, n-C14:0) (EC 3.1.1.5), encoded by SQH99634.1.
- Glycerophosphoserine + H2O ⇌ L-Serine + H+ + Glycerol-3-phosphate in the cytosol. Glycerophosphodiester phosphodiesterase (Glycerophosphoserine) (EC 3.1.4.46), encoded by SQH99929.1 or SQH98315.1.
- L-Serine + CDP-1,2-dioctadecanoylglycerol → CMP + 2 H+ + phosphatidylserine dioctadecanoyl in the cytosol. Phosphatidylserine syntase (n-C18:0) (EC 2.7.8.8), no gene assigned.
- phosphatidylserine dioctadecanoyl + 2 H+ → CO2 + phosphatidylethanolamine dioctadecanoyl in the cytosol. Phosphatidylserine decarboxylase (n-C18:0) (EC 4.1.1.65), no gene assigned.
- Glycerol-3-phosphate + CDP-1,2-dianteisoheptadecanoylglycerol ⇌ Dianteisoheptadecanoylphosphatidylglycerophosphate + CMP in the cytosol. anteisoheptadecanoyl-CDPdiacylglycerol:sn-glycerol-3-phosphate 3-phosphatidyltransferase (EC 2.7.8.5), encoded by SQH99681.1.
- CDP-1,2-ditetradecanoylglycerol + Glycerol-3-phosphate ⇌ Phosphatidylglycerophosphate ditetradecanoyl + CMP in the cytosol. Phosphatidylglycerol synthase (n-C14:0) (EC 2.7.8.5), encoded by SQH99681.1.
- CDP-1,2-diisoheptadecanoylglycerol + Glycerol-3-phosphate ⇌ Diisoheptadecanoylphosphatidylglycerophosphate + CMP in the cytosol. isoheptadecanoyl-CDPdiacylglycerol:sn-glycerol-3-phosphate 3-phosphatidyltransferase (EC 2.7.8.5), encoded by SQH99681.1.
- H2O + 1-hexadec-9-enoyl-sn-glycerol 3-phosphate ⇌ 2 H+ + Glycerol-3-phosphate + hexadecenoate in the cytosol. Lysophospholipase L1 (2-acylglycerophosphotidate, n-C16:1) (periplasm) (EC 3.1.1.5), encoded by SQH99634.1.
- Glycerol-3-phosphate + CDP-1,2-diisotetradecanoylglycerol ⇌ Diisotetradecanoylphosphatidylglycerophosphate + CMP in the cytosol. isotetradecanoyl-CDPdiacylglycerol:sn-glycerol-3-phosphate 3-phosphatidyltransferase (EC 2.7.8.5), encoded by SQH99681.1.
- H2O + 1-tetradecanoyl-sn-glycerol 3-phosphate ⇌ H+ + Glycerol-3-phosphate + Myristic acid in the cytosol. Lysophospholipase L1 (2-acylglycerophosphotidate, n-C14:0) (periplasm) (EC 3.1.1.5), encoded by SQH99634.1.
- Glycerol-3-phosphate + CDP-1,2-didodecanoylglycerol ⇌ Phosphatidylglycerophosphate didodecanoyl + CMP in the cytosol. Phosphatidylglycerol synthase (n-C12:0) (EC 2.7.8.5), encoded by SQH99681.1.
- Glycerol-3-phosphate + CDP-1,2-dihexadec-9-enoylglycerol ⇌ Phosphatidylglycerophosphate dihexadec-9-enoyl + CMP in the cytosol. Phosphatidylglycerol synthase (n-C16:1) (EC 2.7.8.5), encoded by SQH99681.1.
- 2-Acyl-sn-glycero-3-phosphoethanolamine tetradecanoyl + H2O ⇌ Myristic acid + H+ + Glycerophosphoethanolamine in the cytosol. Lysophospholipase L2 (2-acylglycerophosphoethanolamine, n-C14:0) (EC 3.1.1.5), encoded by SQH99634.1.
- 2-Acyl-sn-glycero-3-phosphoethanolamine octadec-11-enoyl + H2O ⇌ H+ + Glycerophosphoethanolamine + octadecenoate in the cytosol. Lysophospholipase L2 (2-acylglycerophosphoethanolamine, n-C18:1) (EC 3.1.1.5), encoded by SQH99634.1.
- 2-Acyl-sn-glycero-3-phosphoethanolamine (n-C18:0) + H2O ⇌ H+ + Glycerophosphoethanolamine + ocdca in the cytosol. Lysophospholipase L2 (2-acylglycerophosphoethanolamine, n-C18:0) (EC 3.1.1.5), encoded by SQH99634.1.
- 1-Acyl-sn-glycero-3-phosphoethanolamine tetradecanoyl + H2O ⇌ H+ + Glycerophosphoethanolamine + Myristic acid in the cytosol. Lysophospholipase L1 (2-acylglycerophosphoethanolamine, n-C14:0) (periplasm) (EC 3.1.1.5), encoded by SQH99634.1.
- 1-Acyl-sn-glycero-3-phosphoethanolamine dodecanoyl + H2O ⇌ H+ + Glycerophosphoethanolamine + ddca in the cytosol. Lysophospholipase L1 (2-acylglycerophosphoethanolamine, n-C12:0) (periplasm) (EC 3.1.1.5), encoded by SQH99634.1.
- 1-Acyl-sn-glycero-3-phosphoethanolamine hexadecanoyl + H2O ⇌ H+ + Palmitate + Glycerophosphoethanolamine in the cytosol. Lysophospholipase L1 (2-acylglycerophosphoethanolamine, n-C16:0) (periplasm) (EC 3.1.1.5), encoded by SQH99634.1.
- 1-Acyl-sn-glycero-3-phosphoglycerol hexadecanoyl + H2O ⇌ H+ + Palmitate + Glycerophosphoglycerol in the cytosol. Lysophospholipase L1 (2-acylglycerophosphoglycerol, n-C16:0) (periplasm) (EC 3.1.1.5), encoded by SQH99634.1.
- 2-Acyl-sn-glycero-3-phosphoglycerol hexadecanoyl + H2O ⇌ H+ + Palmitate + Glycerophosphoglycerol in the cytosol. Lysophospholipase L2 (2-acylglycerophosphoglycerol, n-C16:0) (EC 3.1.1.5), encoded by SQH99634.1.
- Glycerophosphoglycerol + H2O → Glycerol + H+ + Glycerol-3-phosphate in the cytosol. Glycerophosphodiester phosphodiesterase (Glycerophosphoglycerol) (EC 3.1.4.46), encoded by SQH99929.1 or SQH98315.1.
- 1-Acyl-sn-glycero-3-phosphoglycerol hexadec-9-enoyl + H2O ⇌ H+ + Glycerophosphoglycerol + hexadecenoate in the cytosol. Lysophospholipase L1 (2-acylglycerophosphoglycerol, n-C16:1) (periplasm) (EC 3.1.1.5), encoded by SQH99634.1.
- 2-Acyl-sn-glycero-3-phosphoglycerol dodecanoyl + H2O ⇌ H+ + ddca + Glycerophosphoglycerol in the cytosol. Lysophospholipase L2 (2-acylglycerophosphoglycerol, n-C12:0) (EC 3.1.1.5), encoded by SQH99634.1.
- 1-Acyl-sn-glycero-3-phosphoglycerol dodecanoyl + H2O ⇌ H+ + ddca + Glycerophosphoglycerol in the cytosol. Lysophospholipase L1 (2-acylglycerophosphoglycerol, n-C12:0) (periplasm) (EC 3.1.1.5), encoded by SQH99634.1.
- 1-Acyl-sn-glycero-3-phosphoglycerol octadecanoyl + H2O ⇌ H+ + ocdca + Glycerophosphoglycerol in the cytosol. Lysophospholipase L1 (2-acylglycerophosphoglycerol, n-C18:0) (periplasm) (EC 3.1.1.5), encoded by SQH99634.1.
- 2-Acyl-sn-glycero-3-phosphoglycerol octadecanoyl + H2O ⇌ H+ + ocdca + Glycerophosphoglycerol in the cytosol. Lysophospholipase L2 (2-acylglycerophosphoglycerol, n-C18:0) (EC 3.1.1.5), encoded by SQH99634.1.
- 1-Acyl-sn-glycero-3-phosphoglycerol tetradec-7-enoyl + H2O ⇌ H+ + Glycerophosphoglycerol + tetradecenoate in the cytosol. Lysophospholipase L1 (2-acylglycerophosphoglycerol, n-C14:1) (periplasm) (EC 3.1.1.5), encoded by SQH99634.1.
- 2-Acyl-sn-glycero-3-phosphoglycerol tetradecanoyl + H2O ⇌ H+ + Glycerophosphoglycerol + Myristic acid in the cytosol. Lysophospholipase L2 (2-acylglycerophosphoglycerol, n-C14:0) (EC 3.1.1.5), encoded by SQH99634.1.
- 2-Acyl-sn-glycero-3-phosphoglycerol octadec-11-enoyl + H2O ⇌ H+ + Glycerophosphoglycerol + octadecenoate in the cytosol. Lysophospholipase L2 (2-acylglycerophosphoglycerol, n-C18:1) (EC 3.1.1.5), encoded by SQH99634.1.
- 1-Acyl-sn-glycero-3-phosphoglycerol tetradecanoyl + H2O ⇌ H+ + Glycerophosphoglycerol + Myristic acid in the cytosol. Lysophospholipase L1 (2-acylglycerophosphoglycerol, n-C14:0) (periplasm) (EC 3.1.1.5), encoded by SQH99634.1.
- 1-Acyl-sn-glycero-3-phosphoglycerol octadec-11-enoyl + H2O ⇌ H+ + Glycerophosphoglycerol + octadecenoate in the cytosol. Lysophospholipase L1 (2-acylglycerophosphoglycerol, n-C18:1) (periplasm) (EC 3.1.1.5), encoded by SQH99634.1.
- 2-Acyl-sn-glycero-3-phosphoglycerol hexadec-9-enoyl + H2O ⇌ H+ + Glycerophosphoglycerol + hexadecenoate in the cytosol. Lysophospholipase L2 (2-acylglycerophosphoglycerol, n-C16:1) (EC 3.1.1.5), encoded by SQH99634.1.
- ATP + CoA + hexadecenoate → Hexadecenoyl-CoA + PPi + AMP in the cytosol. fatty-acid--CoA ligase (hexadecenoate), peroxisomal, encoded by SQI00923.1 or SQH99064.1 or SQI00924.1.
- 2-Acyl-sn-glycero-3-phosphoethanolamine hexadec-9-enoyl + H2O ⇌ H+ + Glycerophosphoethanolamine + hexadecenoate in the cytosol. Lysophospholipase L2 (2-acylglycerophosphoethanolamine, n-C16:1) (EC 3.1.1.5), encoded by SQH99634.1.
- 1-Acyl-sn-glycero-3-phosphoethanolamine tetradec-7-enoyl + H2O ⇌ H+ + Glycerophosphoethanolamine + tetradecenoate in the cytosol. Lysophospholipase L1 (2-acylglycerophosphoethanolamine, n-C14:1) (periplasm) (EC 3.1.1.5), encoded by SQH99634.1.
- ATP + CoA + octadecenoate → Octadecenoyl-CoA + PPi + AMP in the cytosol. fatty-acid--CoA ligase (octadecenoate), encoded by SQI00923.1 or SQH99064.1 or SQI00924.1.
- Myristoyl-ACP + 1-tetradecanoyl-sn-glycerol 3-phosphate + H+ → ACP + 1,2-ditetradecanoyl-sn-glycerol 3-phosphate in the cytosol. 1-tetradecanoyl-sn-glycerol 3-phosphate O-acyltransferase (n-C14:0) (EC 2.3.1.51), encoded by SQH98339.1 or SQH99388.1.
- CTP + 1,2-ditetradecanoyl-sn-glycerol 3-phosphate → PPi + H+ + CDP-1,2-ditetradecanoylglycerol in the cytosol. CDP-diacylglycerol synthetase (n-C14:0) (EC 2.7.7.41), encoded by SQH99609.1.
- S-Adenosyl-L-methionine + Tetrahydropteroyltri-L-glutamate → S-Adenosyl-homocysteine + 5-Methyltetrahydropteroyltri-L-glutamate + H+ in the cytosol. Methyltransferase (EC 2.1.1.-), encoded by SQI01183.1.
- Menaquinone 8 + NADH + H+ → Menaquinol 8 + NAD in the cytosol. NADH dehydrogenase (menaquinone-8 & 0 protons) (EC 1.6.5.3), encoded by SQH99927.1.
- S-Dihydroorotate + Menaquinone 8 → Orotate + Menaquinol 8 in the cytosol. dihydroorotic acid (menaquinone-8) (EC 1.3.3.1), encoded by SQH99974.1.
- 2 GSH + Arsenate + H+ ⇌ Oxidized glutathione + Arsenite + H2O in the cytosol. arsenate reductase, encoded by SQI00147.1.
- O2 + L-Malate → H2O2 + Oxaloacetate in the cytosol. (S)-Malate:oxygen oxidoreductase (EC 1.1.3.3), encoded by SQH99635.1.
- TTP + NAD → dTDP + NADP + H+ in the cytosol. NAD kinase (dTTP) (EC 2.7.1.23), encoded by SQH99885.1.
- gly-pro-L + H2O → Glycine + L-Proline in the cytosol. methionyl aminopeptidase, encoded by SQH98034.1 or SQH98903.1 or SQH99625.1 or SQI00793.1 or SQH99829.1 or SQH99350.1.
- L-Proline + Ubiquinone-8 → H+ + 1-Pyrroline-5-carboxylate + Ubiquinol-8 in the cytosol. proline oxidase (EC 1.5.1.2), encoded by SQH98452.1.
- fa4 + ATP + CoA → fa4coa + PPi + AMP in the cytosol. FACOAL150(anteiso) (EC 6.2.1.3), encoded by SQI00923.1 or SQH99064.1 or SQI00924.1.
- 1-anteisopentadecanoyl-sn-glycerol 3-phosphate + fa4coa → CoA + H+ + 1,2-dianteisopentadecanoyl-sn-glycerol 3-phosphate in the cytosol. anteisopentadecanoyl-1-acylglycerol-3-phosphate O-acyltransferase (EC 2.3.1.51), encoded by SQH98339.1.